Reduced_model_CF_ZeLa_P8_Bio147 (LewisLabUCSD/iCHO3K): TRANSPORT, EXTRACELLULAR (part 3 of 6)
Organism: an organism or community that the file does not name
876 reactions and 207 genes.

- l-alanine [cytosol] + l-argininium(1+) [extracellular space] => l-argininium(1+) [cytosol] + l-alanine [extracellular space]. Amino Acid-Polyamine-Organocation (APC) TCDB:2.A.3.8.15, encoded by (Slc7a6 or Slc7a9) and Slc3a2.
- l-argininium(1+) [cytosol] + sodium [extracellular space] + l-alanine [extracellular space] => l-alanine [cytosol] + sodium [cytosol] + l-argininium(1+) [extracellular space]. Y+LAT2 Utilized transport, encoded by Slc7a6 and Slc3a2.
- l-alanine [cytosol] + l-histidine [extracellular space] => l-histidine [cytosol] + l-alanine [extracellular space]. Amino Acid-Polyamine-Organocation (APC) TCDB:2.A.3.8.15, encoded by (Slc7a6 or Slc7a9) and Slc3a2.
- ornithine [cytosol] + sodium [extracellular space] + l-alanine [extracellular space] => l-alanine [cytosol] + ornithine [extracellular space] + sodium [cytosol]. Y+LAT2 Utilized transport, encoded by Slc7a6 and Slc3a2.
- l-alanine [cytosol] + l-citrulline [extracellular space] => l-citrulline [cytosol] + l-alanine [extracellular space]. Amino Acid-Polyamine-Organocation (APC) TCDB:2.A.3.8.15, encoded by (Slc7a6 or Slc7a9) and Slc3a2.
- l-histidine [cytosol] + sodium [extracellular space] + l-alanine [extracellular space] => l-alanine [cytosol] + sodium [cytosol] + l-histidine [extracellular space]. Y+LAT2 Utilized transport, encoded by Slc7a6 and Slc3a2.
- sodium [extracellular space] + l-histidine [extracellular space] => l-histidine [cytosol] + sodium [cytosol]. L-histidine transport in via sodium symport, encoded by Slc38a1 or Slc38a2 or Slc38a4.
- l-histidine [extracellular space] <=> l-histidine [cytosol]. L-histidine transport via diffusion and Transport of L-Histidine by y+ transporter (HISCAT1), encoded by Slc7a5 and Slc3a2.
- l-histidine [cytosol] + l-lysinium(1+) [extracellular space] <=> l-lysinium(1+) [cytosol] + l-histidine [extracellular space]. Y+LAT2 Utilized transport, encoded by Slc7a6 and Slc3a2.
- l-histidine [cytosol] + sodium [extracellular space] + l-argininium(1+) [extracellular space] <=> l-argininium(1+) [cytosol] + sodium [cytosol] + l-histidine [extracellular space]. Y+LAT2 Utilized transport, encoded by Slc7a6 and Slc3a2.
- l-lysinium(1+) [cytosol] + l-argininium(1+) [extracellular space] <=> l-argininium(1+) [cytosol] + l-lysinium(1+) [extracellular space]. Arginine/Lysine exchanger (Arg in), encoded by (Slc7a6 and Slc3a2) or (Slc7a9 and Slc3a1).
- ornithine [cytosol] + l-argininium(1+) [extracellular space] <=> l-argininium(1+) [cytosol] + ornithine [extracellular space]. Y+LAT2 Utilized transport, encoded by Slc7a6 and Slc3a2.
- l-citrulline [cytosol] + l-argininium(1+) [extracellular space] <=> l-argininium(1+) [cytosol] + l-citrulline [extracellular space]. Y+LAT2 Utilized transport, encoded by Slc7a6 and Slc3a2.
- l-argininium(1+) [cytosol] + glycine [extracellular space] + sodium [extracellular space] => glycine [cytosol] + sodium [cytosol] + l-argininium(1+) [extracellular space]. Y+LAT2 Utilized transport, encoded by Slc7a6 and Slc3a2.
- n1-acetylspermidine [cytosol] + l-argininium(1+) [extracellular space] => l-argininium(1+) [cytosol] + n(1)-acetylspermidine [extracellular space]. Transport by Y+Lat-2 into Extracellular Space, encoded by Slc7a6 and Slc3a2.
- l-argininium(1+) [cytosol] + sodium [extracellular space] + l-glutamine [extracellular space] <=> l-glutamine [cytosol] + sodium [cytosol] + l-argininium(1+) [extracellular space]. Y+LAT2 Utilized transport, encoded by Slc7a6 and Slc3a2.
- putrescine [cytosol] + l-argininium(1+) [extracellular space] => l-argininium(1+) [cytosol] + putrescine [extracellular space]. Putrescine Export via Putrescine/Arginine Exchanger, encoded by Slc3a2 and Slc7a7.
- l-argininium(1+) [cytosol] + sodium [extracellular space] + l-serine [extracellular space] => l-serine [cytosol] + sodium [cytosol] + l-argininium(1+) [extracellular space]. Y+LAT2 Utilized transport, encoded by Slc7a6 and Slc3a2.
- l-argininium(1+) [cytosol] + sodium [extracellular space] + l-methionine [extracellular space] <=> l-methionine [cytosol] + sodium [cytosol] + l-argininium(1+) [extracellular space]. Y+LAT2 Utilized transport, encoded by Slc7a6 and Slc3a2.
- l-argininium(1+) [cytosol] + l-cysteine [extracellular space] + sodium [extracellular space] <=> l-cysteine [cytosol] + sodium [cytosol] + l-argininium(1+) [extracellular space]. Y+LAT2 Utilized transport, encoded by Slc7a6 and Slc3a2.
- l-argininium(1+) [cytosol] + l-leucine [extracellular space] + sodium [extracellular space] <=> l-leucine [cytosol] + sodium [cytosol] + l-argininium(1+) [extracellular space]. Y+LAT2 / Y+LAT1 Utilized transport, encoded by (Slc7a6 and Slc3a2) or (Slc7a7 and Slc3a2).
- glycine [cytosol] + l-argininium(1+) [extracellular space] => l-argininium(1+) [cytosol] + glycine [extracellular space]. Amino Acid-Polyamine-Organocation (APC) TCDB:2.A.3.8.15, encoded by (Slc7a6 or Slc7a9) and Slc3a2.
- l-argininium(1+) [cytosol] + sodium [extracellular space] + l-tryptophan [extracellular space] => l-tryptophan [cytosol] + sodium [cytosol] + l-argininium(1+) [extracellular space]. Y+LAT2 Utilized transport, encoded by Slc7a6 and Slc3a2.
- l-glutamine [cytosol] + l-argininium(1+) [extracellular space] => l-argininium(1+) [cytosol] + l-glutamine [extracellular space]. Amino Acid-Polyamine-Organocation (APC) TCDB:2.A.3.8.15, encoded by (Slc7a6 or Slc7a9) and Slc3a2.
- l-argininium(1+) [cytosol] + sodium [extracellular space] + l-phenylalanine [extracellular space] => l-phenylalanine [cytosol] + sodium [cytosol] + l-argininium(1+) [extracellular space]. Y+LAT2 Utilized transport, encoded by Slc7a6 and Slc3a2.
- l-serine [cytosol] + l-argininium(1+) [extracellular space] => l-argininium(1+) [cytosol] + l-serine [extracellular space]. Amino Acid-Polyamine-Organocation (APC) TCDB:2.A.3.8.15, encoded by (Slc7a6 or Slc7a9) and Slc3a2.
- l-argininium(1+) [cytosol] + sodium [extracellular space] + l-tyrosine [extracellular space] => l-tyrosine [cytosol] + sodium [cytosol] + l-argininium(1+) [extracellular space]. Y+LAT2 Utilized transport, encoded by Slc7a6 and Slc3a2.
- l-methionine [cytosol] + l-argininium(1+) [extracellular space] => l-argininium(1+) [cytosol] + l-methionine [extracellular space]. Amino Acid-Polyamine-Organocation (APC) TCDB:2.A.3.8.15, encoded by (Slc7a6 or Slc7a9) and Slc3a2.
- l-argininium(1+) [cytosol] + sodium [extracellular space] + l-proline [extracellular space] => l-proline [cytosol] + sodium [cytosol] + l-argininium(1+) [extracellular space]. Y+LAT2 Utilized transport, encoded by Slc7a6 and Slc3a2.
- l-tryptophan [cytosol] + l-argininium(1+) [extracellular space] => l-argininium(1+) [cytosol] + l-tryptophan [extracellular space]. Amino Acid-Polyamine-Organocation (APC) TCDB:2.A.3.8.15, encoded by (Slc7a6 or Slc7a9) and Slc3a2.
- l-argininium(1+) [cytosol] + sodium [extracellular space] + l-asparagine [extracellular space] => l-asparagine [cytosol] + sodium [cytosol] + l-argininium(1+) [extracellular space]. Y+LAT2 Utilized transport, encoded by Slc7a6 and Slc3a2.
- l-phenylalanine [cytosol] + l-argininium(1+) [extracellular space] => l-argininium(1+) [cytosol] + l-phenylalanine [extracellular space]. Amino Acid-Polyamine-Organocation (APC) TCDB:2.A.3.8.15, encoded by (Slc7a6 or Slc7a9) and Slc3a2.
- l-argininium(1+) [cytosol] + sodium [extracellular space] + l-valine [extracellular space] => l-valine [cytosol] + sodium [cytosol] + l-argininium(1+) [extracellular space]. Y+LAT2 Utilized transport, encoded by Slc7a6 and Slc3a2.
- l-tyrosine [cytosol] + l-argininium(1+) [extracellular space] => l-argininium(1+) [cytosol] + l-tyrosine [extracellular space]. Amino Acid-Polyamine-Organocation (APC) TCDB:2.A.3.8.15, encoded by (Slc7a6 or Slc7a9) and Slc3a2.
- l-argininium(1+) [cytosol] + sodium [extracellular space] + l-threonine [extracellular space] => l-threonine [cytosol] + sodium [cytosol] + l-argininium(1+) [extracellular space]. Y+LAT2 Utilized transport, encoded by Slc7a6 and Slc3a2.
- l-cysteine [cytosol] + l-argininium(1+) [extracellular space] => l-argininium(1+) [cytosol] + l-cysteine [extracellular space]. Amino Acid-Polyamine-Organocation (APC) TCDB:2.A.3.8.15, encoded by (Slc7a6 or Slc7a9) and Slc3a2.
- l-argininium(1+) [cytosol] + sodium [extracellular space] + l-homoserine [extracellular space] => l-homoserine [cytosol] + sodium [cytosol] + l-argininium(1+) [extracellular space]. Y+LAT2 Utilized transport, encoded by Slc7a6 and Slc3a2.
- l-leucine [cytosol] + l-argininium(1+) [extracellular space] => l-argininium(1+) [cytosol] + l-leucine [extracellular space]. Amino Acid-Polyamine-Organocation (APC) TCDB:2.A.3.8.15, encoded by (Slc7a6 or Slc7a9) and Slc3a2.
- l-argininium(1+) [cytosol] + sodium [extracellular space] + l-isoleucine [extracellular space] => l-isoleucine [cytosol] + sodium [cytosol] + l-argininium(1+) [extracellular space]. Y+LAT2 Utilized transport, encoded by Slc7a6 and Slc3a2.
- l-proline [cytosol] + l-argininium(1+) [extracellular space] => l-argininium(1+) [cytosol] + l-proline [extracellular space]. Amino Acid-Polyamine-Organocation (APC) TCDB:2.A.3.8.15, encoded by (Slc7a6 or Slc7a9) and Slc3a2.
- sodium [extracellular space] + l-proline [extracellular space] => l-proline [cytosol] + sodium [cytosol]. Na+/Proline-L symporter, encoded by Slc38a1 or Slc38a2 or Slc38a4.
- sodium [extracellular space] + l-proline [extracellular space] <=> l-proline [cytosol] + sodium [cytosol]. Na+/Proline-L symporter, reversible, encoded by Slc6a15.
- l-proline [cytosol] + glycine [extracellular space] <=> glycine [cytosol] + l-proline [extracellular space]. Amino Acid-Polyamine-Organocation (APC) TCDB:2.A.3.8.1, encoded by Slc7a5.
- glycine [extracellular space] + sodium [extracellular space] <=> glycine [cytosol] + sodium [cytosol]. glycine transport via sodium symport reversible, encoded by Slc6a15 or Slc6a17 or (Slc6a19 and Cltrn) or (Slc6a19 and Ace2).
- glycine [extracellular space] + 2 sodium [extracellular space] + chloride [extracellular space] <=> glycine [cytosol] + 2 sodium [cytosol] + chloride [cytosol]. glycine reversible transport via sodium and chloride symport (2:1:1), encoded by (Slc6a18 and Cltrn) or (Slc6a18 and Ace2) or Slc6a9.
- ammonium [extracellular space] + chloride [extracellular space] <=> ammonium [cytosol] + chloride [cytosol]. K+-Cl- cotransporter (NH4+), encoded by Slc12a4 or Slc12a7 or Slc12a6 or Slc12a5.
- potassium [extracellular space] + chloride [extracellular space] <=> potassium [cytosol] + chloride [cytosol]. K+-Cl- cotransport, encoded by Slc12a7 or Slc12a5 or Slc12a6 or Slc12a4.
- sulfate [extracellular space] + 2 chloride [cytosol] => sulfate [cytosol] + 2 chloride [extracellular space]. sulfate transport via chloride countertransport (2:2), encoded by Slc26a1 or Slc26a2 or Slc26a7 or Slc26a8 or Slc26a9 or Slc26a11.
- taurine c2h7no3s [extracellular space] + 2 sodium [extracellular space] + chloride [extracellular space] => 2 sodium [cytosol] + chloride [cytosol] + taurine c2h7no3s [cytosol]. transport of taurine into the intestinal cells by beta transport system, encoded by Slc6a6.
- taurine c2h7no3s [extracellular space] + sodium [extracellular space] + chloride [extracellular space] => sodium [cytosol] + chloride [cytosol] + taurine c2h7no3s [cytosol]. Neurotransmitter:Sodium Symporter (Nss) Tcdb:2.A.22.3.3, encoded by Slc6a6.
- H+ [extracellular space] + 3 sodium [extracellular space] + potassium [cytosol] + l-aspartate(1-) [extracellular space] => l-aspartate(1-) [cytosol] + H+ [cytosol] + 3 sodium [cytosol] + potassium [extracellular space]. L-aspartate transport via Na, H symport and K antiport, encoded by Slc1a1 or Slc1a2 or Slc1a3 or Slc1a6 or Slc1a7.
- atp c10h12n5o13p3 [cytosol] + h2o [cytosol] + 3 sodium [cytosol] + 2 potassium [extracellular space] => H+ [cytosol] + phosphate [cytosol] + adp c10h12n5o10p2 [cytosol] + 3 sodium [extracellular space] + 2 potassium [cytosol]. Na+/K+ exchanging ATPase (EC 3.6.3.9), encoded by (Atp1b1 and Atp1a3) or (Atp1b1 and Atp1a4) or (Atp1b1 and Atp1a2) or (Atp1b1 and Atp1a1) or (Atp1b2 and Atp1a3) or (Atp1b2 and Atp1a4) or (Atp1b2 and Atp1a2) or (Atp1b2 and Atp1a1) or (Atp1b3 and Atp1a3) or (Atp1b3 and Atp1a4) or (Atp1b3 and Atp1a2) or (Atp1b3 and Atp1a1).
- l-glutamine [cytosol] + glycine [extracellular space] <=> glycine [cytosol] + l-glutamine [extracellular space]. Amino Acid-Polyamine-Organocation (APC) TCDB:2.A.3.8.1, encoded by Slc7a5.
- l-asparagine [cytosol] + sodium [extracellular space] + l-glutamine [extracellular space] => l-glutamine [cytosol] + sodium [cytosol] + l-asparagine [extracellular space]. L-glutamine/L-asparagine Na-dependent exchange (Gln-L in), encoded by Slc1a5.
- l-cysteine [cytosol] + sodium [extracellular space] + l-asparagine [extracellular space] => l-asparagine [cytosol] + l-cysteine [extracellular space] + sodium [cytosol]. L-cysteine/L-asparagine Na-dependent exchange (Asn-L in), encoded by Slc1a5.
- sodium [extracellular space] + l-asparagine [extracellular space] <=> l-asparagine [cytosol] + sodium [cytosol]. L-asparagine transport in via sodium symport, reversible, encoded by Slc6a15.
- l-asparagine [cytosol] + l-cysteine [extracellular space] + sodium [extracellular space] => l-cysteine [cytosol] + sodium [cytosol] + l-asparagine [extracellular space]. L-cysteine/L-asparagine Na-dependent exchange (Cys-L in), encoded by Slc1a5.
- l-glutamine [cytosol] + sodium [extracellular space] + l-asparagine [extracellular space] => l-asparagine [cytosol] + sodium [cytosol] + l-glutamine [extracellular space]. L-glutamine/L-asparagine Na-dependent exchange (Asn-L in), encoded by Slc1a5.
- l-asparagine [cytosol] + sodium [extracellular space] + l-serine [extracellular space] => l-serine [cytosol] + sodium [cytosol] + l-asparagine [extracellular space]. L-serine/L-asparagine Na-dependent exchange (Ser-L in), encoded by Slc1a5.
- l-serine [cytosol] + sodium [extracellular space] + l-asparagine [extracellular space] => l-asparagine [cytosol] + sodium [cytosol] + l-serine [extracellular space]. L-serine/L-asparagine Na-dependent exchange (Asn-L in), encoded by Slc1a5.
- l-asparagine [cytosol] + sodium [extracellular space] + l-threonine [extracellular space] => l-threonine [cytosol] + sodium [cytosol] + l-asparagine [extracellular space]. L-threonine/L-asparagine Na-dependent exchange (Thr-L in), encoded by Slc1a5.
- sodium [extracellular space] + l-asparagine [extracellular space] => l-asparagine [cytosol] + sodium [cytosol]. L-asparagine transport in via sodium symport, encoded by Slc38a1 or Slc38a2 or Slc38a4.
- l-asparagine [cytosol] + glycine [extracellular space] <=> glycine [cytosol] + l-asparagine [extracellular space]. Amino Acid-Polyamine-Organocation (APC) TCDB:2.A.3.8.1, encoded by Slc7a5.
- l-threonine [cytosol] + sodium [extracellular space] + l-asparagine [extracellular space] => l-asparagine [cytosol] + sodium [cytosol] + l-threonine [extracellular space]. L-threonine/L-asparagine Na-dependent exchange (Asn-L in), encoded by Slc1a5.
- l-asparagine [cytosol] + l-glutamine [extracellular space] <=> l-glutamine [cytosol] + l-asparagine [extracellular space]. Amino Acid-Polyamine-Organocation (APC) TCDB:2.A.3.8.1, encoded by Slc7a5.
- l-asparagine [cytosol] + l-serine [extracellular space] <=> l-serine [cytosol] + l-asparagine [extracellular space]. Amino Acid-Polyamine-Organocation (APC) TCDB:2.A.3.8.1, encoded by Slc7a5.
- l-asparagine [cytosol] + l-methionine [extracellular space] <=> l-methionine [cytosol] + l-asparagine [extracellular space]. Amino Acid-Polyamine-Organocation (APC) TCDB:2.A.3.8.1, encoded by Slc7a5.
- l-asparagine [cytosol] + l-tryptophan [extracellular space] <=> l-tryptophan [cytosol] + l-asparagine [extracellular space]. Amino Acid-Polyamine-Organocation (APC) TCDB:2.A.3.8.1, encoded by Slc7a5.
- l-asparagine [cytosol] + l-tyrosine [extracellular space] <=> l-tyrosine [cytosol] + l-asparagine [extracellular space]. Amino Acid-Polyamine-Organocation (APC) TCDB:2.A.3.8.1, encoded by Slc7a5.
- l-asparagine [cytosol] + l-cysteine [extracellular space] <=> l-cysteine [cytosol] + l-asparagine [extracellular space]. Amino Acid-Polyamine-Organocation (APC) TCDB:2.A.3.8.1, encoded by Slc7a5 and Slc3a2.
- l-asparagine [cytosol] + l-leucine [extracellular space] <=> l-leucine [cytosol] + l-asparagine [extracellular space]. Amino Acid-Polyamine-Organocation (APC) TCDB:2.A.3.8.1, encoded by Slc7a5 and Slc3a2.
- l-asparagine [cytosol] + l-proline [extracellular space] <=> l-proline [cytosol] + l-asparagine [extracellular space]. Amino Acid-Polyamine-Organocation (APC) TCDB:2.A.3.8.1, encoded by Slc7a5 and Slc3a2.
- l-valine [cytosol] + l-asparagine [extracellular space] <=> l-asparagine [cytosol] + l-valine [extracellular space]. Amino Acid-Polyamine-Organocation (APC) TCDB:2.A.3.8.1, encoded by Slc7a5 and Slc3a2.
- l-threonine [cytosol] + l-asparagine [extracellular space] <=> l-asparagine [cytosol] + l-threonine [extracellular space]. Amino Acid-Polyamine-Organocation (APC) TCDB:2.A.3.8.1, encoded by Slc7a5 and Slc3a2.
- l-homoserine [cytosol] + l-asparagine [extracellular space] <=> l-asparagine [cytosol] + l-homoserine [extracellular space]. Amino Acid-Polyamine-Organocation (APC) TCDB:2.A.3.8.1, encoded by Slc7a5 and Slc3a2.
- l-isoleucine [cytosol] + l-asparagine [extracellular space] <=> l-asparagine [cytosol] + l-isoleucine [extracellular space]. Amino Acid-Polyamine-Organocation (APC) TCDB:2.A.3.8.1, encoded by Slc7a5 and Slc3a2.
- l-asparagine [cytosol] + glycine [extracellular space] + sodium [extracellular space] => glycine [cytosol] + sodium [cytosol] + l-asparagine [extracellular space]. Y+LAT2 Utilized transport, encoded by Slc7a6 and Slc3a2.
- glycine [cytosol] + sodium [extracellular space] + l-asparagine [extracellular space] => l-asparagine [cytosol] + glycine [extracellular space] + sodium [cytosol]. Y+LAT2 Utilized transport, encoded by Slc7a6 and Slc3a2.
- l-asparagine [cytosol] + sodium [extracellular space] + l-methionine [extracellular space] => l-methionine [cytosol] + sodium [cytosol] + l-asparagine [extracellular space]. Y+LAT2 Utilized transport, encoded by Slc7a6 and Slc3a2.
- l-methionine [cytosol] + sodium [extracellular space] + l-asparagine [extracellular space] => l-asparagine [cytosol] + sodium [cytosol] + l-methionine [extracellular space]. Y+LAT2 Utilized transport, encoded by Slc7a6 and Slc3a2.
- l-asparagine [cytosol] + sodium [extracellular space] + l-tryptophan [extracellular space] => l-tryptophan [cytosol] + sodium [cytosol] + l-asparagine [extracellular space]. Y+LAT2 Utilized transport, encoded by Slc7a6 and Slc3a2.
- l-tryptophan [cytosol] + sodium [extracellular space] + l-asparagine [extracellular space] => l-asparagine [cytosol] + sodium [cytosol] + l-tryptophan [extracellular space]. Y+LAT2 Utilized transport, encoded by Slc7a6 and Slc3a2.
- l-asparagine [cytosol] + sodium [extracellular space] + l-phenylalanine [extracellular space] => l-phenylalanine [cytosol] + sodium [cytosol] + l-asparagine [extracellular space]. Y+LAT2 Utilized transport, encoded by Slc7a6 and Slc3a2.
- l-phenylalanine [cytosol] + sodium [extracellular space] + l-asparagine [extracellular space] => l-asparagine [cytosol] + sodium [cytosol] + l-phenylalanine [extracellular space]. Y+LAT2 Utilized transport, encoded by Slc7a6 and Slc3a2.
- l-asparagine [cytosol] + sodium [extracellular space] + l-tyrosine [extracellular space] => l-tyrosine [cytosol] + sodium [cytosol] + l-asparagine [extracellular space]. Y+LAT2 Utilized transport, encoded by Slc7a6 and Slc3a2.
- l-tyrosine [cytosol] + sodium [extracellular space] + l-asparagine [extracellular space] => l-asparagine [cytosol] + sodium [cytosol] + l-tyrosine [extracellular space]. Y+LAT2 Utilized transport, encoded by Slc7a6 and Slc3a2.
- l-asparagine [cytosol] + l-leucine [extracellular space] + sodium [extracellular space] => l-leucine [cytosol] + sodium [cytosol] + l-asparagine [extracellular space]. Y+LAT2 Utilized transport, encoded by Slc7a6 and Slc3a2.
- l-leucine [cytosol] + sodium [extracellular space] + l-asparagine [extracellular space] => l-asparagine [cytosol] + l-leucine [extracellular space] + sodium [cytosol]. Y+LAT2 Utilized transport, encoded by Slc7a6 and Slc3a2.
- l-asparagine [cytosol] + sodium [extracellular space] + l-proline [extracellular space] => l-proline [cytosol] + sodium [cytosol] + l-asparagine [extracellular space]. Y+LAT2 Utilized transport, encoded by Slc7a6 and Slc3a2.
- l-proline [cytosol] + sodium [extracellular space] + l-asparagine [extracellular space] => l-asparagine [cytosol] + sodium [cytosol] + l-proline [extracellular space]. Y+LAT2 Utilized transport, encoded by Slc7a6 and Slc3a2.
- l-asparagine [cytosol] + sodium [extracellular space] + l-valine [extracellular space] => l-valine [cytosol] + sodium [cytosol] + l-asparagine [extracellular space]. Y+LAT2 Utilized transport, encoded by Slc7a6 and Slc3a2.
- l-valine [cytosol] + sodium [extracellular space] + l-asparagine [extracellular space] => l-asparagine [cytosol] + sodium [cytosol] + l-valine [extracellular space]. Y+LAT2 Utilized transport, encoded by Slc7a6 and Slc3a2.
- l-asparagine [cytosol] + sodium [extracellular space] + l-homoserine [extracellular space] => l-homoserine [cytosol] + sodium [cytosol] + l-asparagine [extracellular space]. Y+LAT2 Utilized transport, encoded by Slc7a6 and Slc3a2.
- l-homoserine [cytosol] + sodium [extracellular space] + l-asparagine [extracellular space] => l-asparagine [cytosol] + sodium [cytosol] + l-homoserine [extracellular space]. Y+LAT2 Utilized transport, encoded by Slc7a6 and Slc3a2.
- l-asparagine [cytosol] + sodium [extracellular space] + l-isoleucine [extracellular space] => l-isoleucine [cytosol] + sodium [cytosol] + l-asparagine [extracellular space]. Y+LAT2 Utilized transport, encoded by Slc7a6 and Slc3a2.
- l-isoleucine [cytosol] + sodium [extracellular space] + l-asparagine [extracellular space] => l-asparagine [cytosol] + sodium [cytosol] + l-isoleucine [extracellular space]. Y+LAT2 Utilized transport, encoded by Slc7a6 and Slc3a2.
- l-asparagine [cytosol] + l-lysinium(1+) [extracellular space] => l-lysinium(1+) [cytosol] + l-asparagine [extracellular space]. Amino Acid-Polyamine-Organocation (APC) TCDB:2.A.3.8.15, encoded by (Slc7a6 or Slc7a9) and Slc3a2.
- l-lysinium(1+) [cytosol] + sodium [extracellular space] + l-asparagine [extracellular space] => l-asparagine [cytosol] + sodium [cytosol] + l-lysinium(1+) [extracellular space]. Y+LAT2 Utilized transport, encoded by Slc7a6 and Slc3a2.
- l-asparagine [cytosol] + l-argininium(1+) [extracellular space] => l-argininium(1+) [cytosol] + l-asparagine [extracellular space]. Amino Acid-Polyamine-Organocation (APC) TCDB:2.A.3.8.15, encoded by (Slc7a6 or Slc7a9) and Slc3a2.
- ornithine [cytosol] + sodium [extracellular space] + l-asparagine [extracellular space] => l-asparagine [cytosol] + ornithine [extracellular space] + sodium [cytosol]. Y+LAT2 Utilized transport, encoded by Slc7a6 and Slc3a2.
- l-asparagine [cytosol] + ornithine [extracellular space] => ornithine [cytosol] + l-asparagine [extracellular space]. Amino Acid-Polyamine-Organocation (APC) TCDB:2.A.3.8.15, encoded by (Slc7a6 or Slc7a9) and Slc3a2.
- l-histidine [cytosol] + sodium [extracellular space] + l-asparagine [extracellular space] => l-asparagine [cytosol] + sodium [cytosol] + l-histidine [extracellular space]. Y+LAT2 Utilized transport, encoded by Slc7a6 and Slc3a2.
- l-asparagine [cytosol] + l-histidine [extracellular space] => l-histidine [cytosol] + l-asparagine [extracellular space]. Amino Acid-Polyamine-Organocation (APC) TCDB:2.A.3.8.15, encoded by (Slc7a6 or Slc7a9) and Slc3a2.
- l-citrulline [cytosol] + sodium [extracellular space] + l-asparagine [extracellular space] => l-asparagine [cytosol] + sodium [cytosol] + l-citrulline [extracellular space]. Y+LAT2 Utilized transport, encoded by Slc7a6 and Slc3a2.
- l-asparagine [cytosol] + l-citrulline [extracellular space] => l-citrulline [cytosol] + l-asparagine [extracellular space]. Amino Acid-Polyamine-Organocation (APC) TCDB:2.A.3.8.15, encoded by (Slc7a6 or Slc7a9) and Slc3a2.
- l-citrulline [cytosol] + l-lysinium(1+) [extracellular space] <=> l-lysinium(1+) [cytosol] + l-citrulline [extracellular space]. Y+LAT2 Utilized transport, encoded by Slc7a6 and Slc3a2.
- l-citrulline [cytosol] + l-histidine [extracellular space] <=> l-histidine [cytosol] + l-citrulline [extracellular space]. Y+LAT2 Utilized transport, encoded by Slc7a6 and Slc3a2.
- glycine [cytosol] + l-citrulline [extracellular space] => l-citrulline [cytosol] + glycine [extracellular space]. Amino Acid-Polyamine-Organocation (APC) TCDB:2.A.3.8.15, encoded by (Slc7a6 or Slc7a9) and Slc3a2.
- l-citrulline [cytosol] + glycine [extracellular space] + sodium [extracellular space] => glycine [cytosol] + sodium [cytosol] + l-citrulline [extracellular space]. Y+LAT2 Utilized transport, encoded by Slc7a6 and Slc3a2.
- l-glutamine [cytosol] + l-citrulline [extracellular space] => l-citrulline [cytosol] + l-glutamine [extracellular space]. Amino Acid-Polyamine-Organocation (APC) TCDB:2.A.3.8.15, encoded by (Slc7a6 or Slc7a9) and Slc3a2.
- l-citrulline [cytosol] + sodium [extracellular space] + l-alanine [extracellular space] => l-alanine [cytosol] + sodium [cytosol] + l-citrulline [extracellular space]. Y+LAT2 Utilized transport, encoded by Slc7a6 and Slc3a2.
- l-serine [cytosol] + l-citrulline [extracellular space] => l-citrulline [cytosol] + l-serine [extracellular space]. Amino Acid-Polyamine-Organocation (APC) TCDB:2.A.3.8.15, encoded by (Slc7a6 or Slc7a9) and Slc3a2.
- l-citrulline [cytosol] + sodium [extracellular space] + l-glutamine [extracellular space] => l-glutamine [cytosol] + sodium [cytosol] + l-citrulline [extracellular space]. Y+LAT2 Utilized transport, encoded by Slc7a6 and Slc3a2.
- l-methionine [cytosol] + l-citrulline [extracellular space] => l-citrulline [cytosol] + l-methionine [extracellular space]. Amino Acid-Polyamine-Organocation (APC) TCDB:2.A.3.8.15, encoded by (Slc7a6 or Slc7a9) and Slc3a2.
- l-citrulline [cytosol] + sodium [extracellular space] + l-serine [extracellular space] => l-serine [cytosol] + sodium [cytosol] + l-citrulline [extracellular space]. Y+LAT2 Utilized transport, encoded by Slc7a6 and Slc3a2.
- l-tryptophan [cytosol] + l-citrulline [extracellular space] => l-citrulline [cytosol] + l-tryptophan [extracellular space]. Amino Acid-Polyamine-Organocation (APC) TCDB:2.A.3.8.15, encoded by (Slc7a6 or Slc7a9) and Slc3a2.
- l-citrulline [cytosol] + sodium [extracellular space] + l-methionine [extracellular space] => l-methionine [cytosol] + sodium [cytosol] + l-citrulline [extracellular space]. Y+LAT2 Utilized transport, encoded by Slc7a6 and Slc3a2.
- l-phenylalanine [cytosol] + l-citrulline [extracellular space] => l-citrulline [cytosol] + l-phenylalanine [extracellular space]. Amino Acid-Polyamine-Organocation (APC) TCDB:2.A.3.8.15, encoded by (Slc7a6 or Slc7a9) and Slc3a2.
- l-citrulline [cytosol] + sodium [extracellular space] + l-tryptophan [extracellular space] => l-tryptophan [cytosol] + sodium [cytosol] + l-citrulline [extracellular space]. Y+LAT2 Utilized transport, encoded by Slc7a6 and Slc3a2.
- l-tyrosine [cytosol] + l-citrulline [extracellular space] => l-citrulline [cytosol] + l-tyrosine [extracellular space]. Amino Acid-Polyamine-Organocation (APC) TCDB:2.A.3.8.15, encoded by (Slc7a6 or Slc7a9) and Slc3a2.
- l-citrulline [cytosol] + sodium [extracellular space] + l-phenylalanine [extracellular space] => l-phenylalanine [cytosol] + sodium [cytosol] + l-citrulline [extracellular space]. Y+LAT2 Utilized transport, encoded by Slc7a6 and Slc3a2.
- l-cysteine [cytosol] + l-citrulline [extracellular space] => l-citrulline [cytosol] + l-cysteine [extracellular space]. Amino Acid-Polyamine-Organocation (APC) TCDB:2.A.3.8.15, encoded by (Slc7a6 or Slc7a9) and Slc3a2.
- l-citrulline [cytosol] + sodium [extracellular space] + l-tyrosine [extracellular space] => l-tyrosine [cytosol] + sodium [cytosol] + l-citrulline [extracellular space]. Y+LAT2 Utilized transport, encoded by Slc7a6 and Slc3a2.
- l-leucine [cytosol] + l-citrulline [extracellular space] => l-citrulline [cytosol] + l-leucine [extracellular space]. Amino Acid-Polyamine-Organocation (APC) TCDB:2.A.3.8.15, encoded by (Slc7a6 or Slc7a9) and Slc3a2.
- l-citrulline [cytosol] + l-cysteine [extracellular space] + sodium [extracellular space] => l-cysteine [cytosol] + sodium [cytosol] + l-citrulline [extracellular space]. Y+LAT2 Utilized transport, encoded by Slc7a6 and Slc3a2.
- l-proline [cytosol] + l-citrulline [extracellular space] => l-citrulline [cytosol] + l-proline [extracellular space]. Amino Acid-Polyamine-Organocation (APC) TCDB:2.A.3.8.15, encoded by (Slc7a6 or Slc7a9) and Slc3a2.
- l-citrulline [cytosol] + l-leucine [extracellular space] + sodium [extracellular space] => l-leucine [cytosol] + sodium [cytosol] + l-citrulline [extracellular space]. Y+LAT2 Utilized transport, encoded by Slc7a6 and Slc3a2.
- l-valine [cytosol] + l-citrulline [extracellular space] => l-citrulline [cytosol] + l-valine [extracellular space]. Amino Acid-Polyamine-Organocation (APC) TCDB:2.A.3.8.15, encoded by (Slc7a6 or Slc7a9) and Slc3a2.
- l-citrulline [cytosol] + sodium [extracellular space] + l-proline [extracellular space] => l-proline [cytosol] + sodium [cytosol] + l-citrulline [extracellular space]. Y+LAT2 Utilized transport, encoded by Slc7a6 and Slc3a2.
- l-threonine [cytosol] + l-citrulline [extracellular space] => l-citrulline [cytosol] + l-threonine [extracellular space]. Amino Acid-Polyamine-Organocation (APC) TCDB:2.A.3.8.15, encoded by (Slc7a6 or Slc7a9) and Slc3a2.
- l-citrulline [cytosol] + sodium [extracellular space] + l-valine [extracellular space] => l-valine [cytosol] + sodium [cytosol] + l-citrulline [extracellular space]. Y+LAT2 Utilized transport, encoded by Slc7a6 and Slc3a2.
- l-homoserine [cytosol] + l-citrulline [extracellular space] => l-citrulline [cytosol] + l-homoserine [extracellular space]. Amino Acid-Polyamine-Organocation (APC) TCDB:2.A.3.8.15, encoded by (Slc7a6 or Slc7a9) and Slc3a2.
- l-citrulline [cytosol] + sodium [extracellular space] + l-threonine [extracellular space] => l-threonine [cytosol] + sodium [cytosol] + l-citrulline [extracellular space]. Y+LAT2 Utilized transport, encoded by Slc7a6 and Slc3a2.
- l-isoleucine [cytosol] + l-citrulline [extracellular space] => l-citrulline [cytosol] + l-isoleucine [extracellular space]. Amino Acid-Polyamine-Organocation (APC) TCDB:2.A.3.8.15, encoded by (Slc7a6 or Slc7a9) and Slc3a2.
- l-citrulline [cytosol] + sodium [extracellular space] + l-homoserine [extracellular space] => l-homoserine [cytosol] + sodium [cytosol] + l-citrulline [extracellular space]. Y+LAT2 Utilized transport, encoded by Slc7a6 and Slc3a2.
- l-homoserine [cytosol] + glycine [extracellular space] <=> glycine [cytosol] + l-homoserine [extracellular space]. Amino Acid-Polyamine-Organocation (APC) TCDB:2.A.3.8.1, encoded by Slc7a5.
- l-methionine [cytosol] + glycine [extracellular space] <=> glycine [cytosol] + l-methionine [extracellular space]. Amino Acid-Polyamine-Organocation (APC) TCDB:2.A.3.8.1, encoded by Slc7a5.
- l-tryptophan [cytosol] + glycine [extracellular space] <=> glycine [cytosol] + l-tryptophan [extracellular space]. Amino Acid-Polyamine-Organocation (APC) TCDB:2.A.3.8.1, encoded by Slc7a5.
- l-tyrosine [cytosol] + glycine [extracellular space] <=> glycine [cytosol] + l-tyrosine [extracellular space]. Amino Acid-Polyamine-Organocation (APC) TCDB:2.A.3.8.1, encoded by Slc7a5.
- l-leucine [cytosol] + glycine [extracellular space] <=> glycine [cytosol] + l-leucine [extracellular space]. Amino Acid-Polyamine-Organocation (APC) TCDB:2.A.3.8.1, encoded by Slc7a5.
- l-valine [cytosol] + glycine [extracellular space] <=> glycine [cytosol] + l-valine [extracellular space]. Amino Acid-Polyamine-Organocation (APC) TCDB:2.A.3.8.1, encoded by Slc7a5.
- l-isoleucine [cytosol] + glycine [extracellular space] <=> glycine [cytosol] + l-isoleucine [extracellular space]. Amino Acid-Polyamine-Organocation (APC) TCDB:2.A.3.8.1, encoded by Slc7a5.
- glycine [cytosol] + sodium [extracellular space] + l-glutamine [extracellular space] => l-glutamine [cytosol] + glycine [extracellular space] + sodium [cytosol]. Y+LAT2 Utilized transport, encoded by Slc7a6 and Slc3a2.
- l-glutamine [cytosol] + l-cysteine [extracellular space] + sodium [extracellular space] => l-cysteine [cytosol] + sodium [cytosol] + l-glutamine [extracellular space]. L-cysteine/L-glutamine Na-dependent exchange (Cys-L in), encoded by Slc1a5.
- l-cysteine [extracellular space] + sodium [extracellular space] <=> l-cysteine [cytosol] + sodium [cytosol]. L-cysteine reversible transport via sodium symport, encoded by Slc6a15 or (Slc6a19 and Cltrn) or (Slc6a19 and Ace2).